CMP-legionaminate biosynthesis I in an organism or community that the file does not name
Subsystem of filtered-Reactions.tbl (DriesClose/Validation-PaRMMoSaHN), a genome-scale metabolic model of an organism or community that the file does not name. It holds 3 reactions and 2 genes.

1. L-glutamine:D-fructose-6-phosphate isomerase (deaminating), EC 2.6.1.16, 5.3.1.19
   L-Glutamine + D-fructose-6-phosphate <=> L-Glutamate + D-Glucosamine phosphate  (cytosol)
   Genes: NOEMGP_02945

2. L-glutamine:D-fructose-6-phosphate isomerase (deaminating), EC 2.6.1.16, 5.3.1.19
   L-Glutamine + 6-O-phosphonato-beta-D-fructofuranose <=> L-Glutamate + D-Glucosamine phosphate  (cytosol)
   Genes: NOEMGP_02945

3. D-Glucosamine 1-phosphate 1,6-phosphomutase, EC 5.4.2.10
   D-Glucosamine1-phosphate <=> D-Glucosamine phosphate  (cytosol)
   Genes: NOEMGP_10765

Genes: NOEMGP_02945, NOEMGP_10765